Cardiolipin Biosynthesis CL(16:1(9Z)/16:1(9Z)/20:3(5Z,8Z,11Z)/20:3(5Z,8Z,11Z)) (SMP0083994, PW085012)

Organism: Caenorhabditis elegans
Category: Metabolite Pathway / Metabolic

Summary:
Cardiolipin (CL) is an important component of the inner mitochondrial membrane where it constitutes about 20% of the total lipid composition. It is essential for the optimal function of numerous enzymes that are involved in mitochondrial energy metabolism (Wikipedia). Cardiolipin biosynthesis occurs mainly in the mitochondria, but there also exists an alternative synthesis route for CDP-diacylglycerol that takes place in the endoplasmic reticulum. This second route may supplement this pathway. All membrane-localized enzymes are coloured dark green in the image. First, dihydroxyacetone phosphate (or glycerone phosphate) from glycolysis is used by the cytosolic enzyme glycerol-3-phosphate dehydrogenase [NAD(+)] to synthesize sn-glycerol 3-phosphate. Second, the mitochondrial outer membrane enzyme glycerol-3-phosphate acyltransferase esterifies an acyl-group to the sn-1 position of sn-glycerol 3-phosphate to form 1-acyl-sn-glycerol 3-phosphate (lysophosphatidic acid or LPA). Third, the enzyme 1-acyl-sn-glycerol-3-phosphate acyltransferase converts LPA into phosphatidic acid (PA or 1,2-diacyl-sn-glycerol 3-phosphate) by esterifying an acyl-group to the sn-2 position of the glycerol backbone. PA is then transferred to the inner mitochondrial membrane to continue cardiolipin synthesis. Fourth, magnesium-dependent phosphatidate cytidylyltransferase catalyzes the conversion of PA into CDP-diacylglycerol. Fifth, CDP-diacylglycerol--glycerol-3-phosphate 3-phosphatidyltransferase synthesizes phosphatidylglycerophosphate (PGP). Sixth, phosphatidylglycerophosphatase and protein-tyrosine phosphatase dephosphorylates PGP to form phosphatidylglycerol (PG). Last, cardiolipin synthase catalyzes the synthesis of cardiolipin by transferring a phosphatidyl group from a second CDP-diacylglycerol to PG.

Reactions and transport:
1. NADH + Dihydroxyacetone phosphate + Hydrogen Ion => NAD + Glycerol 3-phosphate; catalyst: Glycerol-3-phosphate dehydrogenase [NAD(+)], cytoplasmic (gpdh-2)
2. Palmitoleyl-CoA + Glycerol 3-phosphate => Coenzyme A + LPA(16:1(9Z)/0:0); catalyst: Probable glycerol-3-phosphate acyltransferase, mitochondrial (acl-6)
3. LPA(16:1(9Z)/0:0) + Palmitoleyl-CoA => Coenzyme A + PA(16:1(9Z)/16:1(9Z)); catalyst: Putative 1-acyl-sn-glycerol-3-phosphate acyltransferase acl-1 (acl-1)
4. Transport: PA(16:1(9Z)/16:1(9Z)) [Mitochondrial Outer Membrane] => PA(16:1(9Z)/16:1(9Z)) [Mitochondrial Inner Membrane]
5. Cytidine triphosphate + PA(16:1(9Z)/16:1(9Z)) => CDP-DG(16:1(9Z)/16:1(9Z)) + Pyrophosphate; catalyst: Phosphatidate cytidylyltransferase (cdgs-1); EC 2.7.7.41
6. CDP-DG(16:1(9Z)/16:1(9Z)) + Glycerol 3-phosphate => Cytidine monophosphate + PGP(16:1(9Z)/16:1(9Z)); catalyst: CDP-diacylglycerol--glycerol-3-phosphate 3-phosphatidyltransferase (pgs-1); EC 2.7.8.5
7. PGP(16:1(9Z)/16:1(9Z)) + Water => PG(16:1(9Z)/16:1(9Z)) + Phosphate; catalyst: Uncharacterized protein (F13D11.3)
8. CDP-DG(20:3(5Z,8Z,11Z)/20:3(5Z,8Z,11Z)) + PG(16:1(9Z)/16:1(9Z)) => Cytidine monophosphate + CL(16:1(9Z)/16:1(9Z)/20:3(5Z,8Z,11Z)/20:3(5Z,8Z,11Z)); catalyst: Probable cardiolipin synthase (CMP-forming) (crls-1)

Linked pathways:
Glycolysis via Dihydroxyacetone phosphate

Proteins:
Probable glycerol-3-phosphate dehydrogenase 2 (gpdh-2, P34517); Probable cardiolipin synthase (CMP-forming) (crls-1, O01916); Uncharacterized protein (F13D11.3, Q19388); CDP-diacylglycerol--glycerol-3-phosphate 3-phosphatidyltransferase (pgs-1, Q9BL79); Phosphatidate cytidylyltransferase (cdgs-1, P53439); Putative 1-acyl-sn-glycerol-3-phosphate acyltransferase acl-1 (acl-1, Q93841); Probable glycerol-3-phosphate acyltransferase, mitochondrial (acl-6, Q22949)

Metabolites:
CDP-DG(16:1(9Z)/16:1(9Z)); CDP-DG(20:3(5Z,8Z,11Z)/20:3(5Z,8Z,11Z)); CL(16:1(9Z)/16:1(9Z)/20:3(5Z,8Z,11Z)/20:3(5Z,8Z,11Z)); Coenzyme A; Cytidine monophosphate; Cytidine triphosphate; Dihydroxyacetone phosphate; Glycerol 3-phosphate; Hydrogen Ion; LPA(16:1(9Z)/0:0); NAD; NADH; PA(16:1(9Z)/16:1(9Z)); PG(16:1(9Z)/16:1(9Z)); PGP(16:1(9Z)/16:1(9Z)); Palmitoleyl-CoA; Phosphate; Pyrophosphate; Water

References:
PMID 22409430, PMID 28978773, PMID 26121959, PMID 7906398, PMID 9851916, PMID 24449268